blankName (saracardoso/Metabolic_Models): Estrogen metabolism
Organism: Homo sapiens
62 reactions and 71 genes.

reaction | equation | compartment | EC | gene rule | PMID
MAR02029 | 2 H+ + O2 + testosterone → 19-hydroxytestosterone + H2O | cytosol | 1.14.14.1 | CYP3A43 or CYP2D6 or CYP3A5 or CYP2C18 or CYP2E1 or CYP2J2 or CYP19A1 or CYP1B1 or CYP2C9 or CYP2C8 or CYP1A1 or CYP1A2 or CYP4B1 or CYP2U1 or CYP3A4 or CYP3A7 or CYP2C19 or CYP2S1 or CYP4F11 or CYP4Z1 or CYP4F12 or CYP4X1 or CYP4F8 or CYP2B6 or CYP2F1 or CYP2A13 or CYP2A7 or CYP2A6 or CYP3A7-CYP3A51P | -
MAR02030 | 19-hydroxytestosterone + 2 H+ + O2 → 19-oxo-testosterone + 2 H2O | cytosol | 1.14.14.1 | CYP3A43 or CYP2D6 or CYP3A5 or CYP2C18 or CYP2E1 or CYP2J2 or CYP19A1 or CYP1B1 or CYP2C9 or CYP2C8 or CYP1A1 or CYP1A2 or CYP4B1 or CYP2U1 or CYP3A4 or CYP3A7 or CYP2C19 or CYP2S1 or CYP4F11 or CYP4Z1 or CYP4F12 or CYP4X1 or CYP4F8 or CYP2B6 or CYP2F1 or CYP2A13 or CYP2A7 or CYP2A6 or CYP3A7-CYP3A51P | - Closed in the default model.
MAR02031 | 19-oxo-testosterone + NADPH + O2 → estradiol-17beta + formate + H2O + NADP+ | cytosol | 1.14.14.1 | CYP3A43 or CYP2D6 or CYP3A5 or CYP2C18 or CYP2E1 or CYP2J2 or CYP19A1 or CYP1B1 or CYP2C9 or CYP2C8 or CYP1A1 or CYP1A2 or CYP4B1 or CYP2U1 or CYP3A4 or CYP3A7 or CYP2C19 or CYP2S1 or CYP4F11 or CYP4Z1 or CYP4F12 or CYP4X1 or CYP4F8 or CYP2B6 or CYP2F1 or CYP2A13 or CYP2A7 or CYP2A6 or CYP3A7-CYP3A51P | - Closed in the default model.
MAR02042 | estradiol-17beta + H+ + NADPH + O2 → 2-hydroxyestradiol-17beta + H2O + NADP+ | cytosol | 1.14.14.1 | CYP3A43 or CYP2D6 or CYP3A5 or CYP2C18 or CYP2E1 or CYP2J2 or CYP19A1 or CYP1B1 or CYP2C9 or CYP2C8 or CYP1A1 or CYP1A2 or CYP4B1 or CYP2U1 or CYP3A4 or CYP3A7 or CYP2C19 or CYP2S1 or CYP4F11 or CYP4Z1 or CYP4F12 or CYP4X1 or CYP4F8 or CYP2B6 or CYP2F1 or CYP2A13 or CYP2A7 or CYP2A6 | 9380738
MAR02044 | 2-hydroxy-3-methoxy-17beta-estradiol + H+ + SAH ⇌ 2-hydroxyestradiol-17beta + SAM | cytosol | 2.1.1.6 | COMT or LRRC51 or TOMT | 9380738, 11559542, 9380738, 11559542, 11559542, 9380738, 9380738, 11559542
MAR02045 | 2-hydroxyestradiol-17beta + SAM ⇌ 2-methoxyestradiol-17beta + H+ + SAH | cytosol | 2.1.1.6 | COMT or LRRC51 or TOMT | 11559542
MAR02099 | 17beta-estradiol-2,3-semiquinone + 2 H2O ⇌ 2-hydroxyestradiol-17beta + H+ + H2O2 | cytosol | 1.11.1.7, 1.11.1.8, 1.11.2.2 | MPO or TPO or PRDX6 or EPX or LPO | -
MAR02046 | estradiol-17beta + H+ + NADPH + O2 → 4-hydroxy-17beta-estradiol + H2O + NADP+ | cytosol | 1.14.13.67 | CYP3A4 | 1449532, 9380738, 9380738, 1449532, 1449532, 9380738, 9380738, 1449532
MAR02048 | 4-hydroxy-17beta-estradiol + SAM ⇌ 4-methoxy-17beta-estradiol + H+ + SAH | cytosol | 2.1.1.6 | COMT or LRRC51 or TOMT | 9380738, 11559542, 11559542, 11559542, 11559542, 9380738, 9380738, 9380738
MAR02088 | 17beta-estradiol-3,4-semiquinone + 2 H2O ⇌ 4-hydroxy-17beta-estradiol + H2O2 | cytosol | 1.11.1.7, 1.11.1.8, 1.11.2.2 | MPO or TPO or PRDX6 or EPX or LPO | -
MAR02032 | 4-androstene-3,17-dione + 2 H+ + O2 → 19-hydroxyandrostenedione + H2O | cytosol | 1.14.14.1 | CYP3A43 or CYP2D6 or CYP3A5 or CYP2C18 or CYP2E1 or CYP2J2 or CYP19A1 or CYP1B1 or CYP2C9 or CYP2C8 or CYP1A1 or CYP1A2 or CYP4B1 or CYP2U1 or CYP3A4 or CYP3A7 or CYP2C19 or CYP2S1 or CYP4F11 or CYP4Z1 or CYP4F12 or CYP4X1 or CYP4F8 or CYP2B6 or CYP2F1 or CYP2A13 or CYP2A7 or CYP2A6 or CYP3A7-CYP3A51P | - Closed in the default model.
MAR02033 | 19-hydroxyandrostenedione + 2 H+ + O2 → 19-oxoandrostenedione + 2 H2O | cytosol | 1.14.14.1 | CYP3A43 or CYP2D6 or CYP3A5 or CYP2C18 or CYP2E1 or CYP2J2 or CYP19A1 or CYP1B1 or CYP2C9 or CYP2C8 or CYP1A1 or CYP1A2 or CYP4B1 or CYP2U1 or CYP3A4 or CYP3A7 or CYP2C19 or CYP2S1 or CYP4F11 or CYP4Z1 or CYP4F12 or CYP4X1 or CYP4F8 or CYP2B6 or CYP2F1 or CYP2A13 or CYP2A7 or CYP2A6 or CYP3A7-CYP3A51P | - Closed in the default model.
MAR02034 | 19-oxoandrostenedione + NADPH + O2 → estrone + formate + H2O + NADP+ | cytosol | 1.14.14.1 | CYP3A43 or CYP2D6 or CYP3A5 or CYP2C18 or CYP2E1 or CYP2J2 or CYP19A1 or CYP1B1 or CYP2C9 or CYP2C8 or CYP1A1 or CYP1A2 or CYP4B1 or CYP2U1 or CYP3A4 or CYP3A7 or CYP2C19 or CYP2S1 or CYP4F11 or CYP4Z1 or CYP4F12 or CYP4X1 or CYP4F8 or CYP2B6 or CYP2F1 or CYP2A13 or CYP2A7 or CYP2A6 or CYP3A7-CYP3A51P | - Closed in the default model.
MAR02036 | estrone + H+ + NADPH → estradiol-17beta + NADP+ | cytosol | 1.1.1.62 | HSD17B6 or HSD17B2 or HSD17B1 or HSD17B7 or HSD17B12 or HSD17B11 or HSD17B8 | 19027824 Closed in the default model.
MAR02037 | estrone + PAPS → estrone 3-sulfate + H+ + PAP | cytosol | 2.8.2.4 | SULT1E1 or SULT1A1 or SULT1A3 | - Closed in the default model.
MAR02038 | estrone 3-sulfate + H2O → estrone + H+ + sulfate | cytosol | 3.1.6.1, 3.1.6.2 | ARSD or STS or ARSL | -
MAR02049 | estrone + H+ + NADPH + O2 → 4-hydroxyestrone + H2O + NADP+ | cytosol | 1.14.13.67 | CYP3A4 | 9380738, 1449532, 9380738, 9380738, 9380738, 1449532, 1449532, 1449532
MAR02052 | 4-hydroxyestrone + SAM ⇌ 4-methoxyestrone + H+ + SAH | cytosol | 2.1.1.6 | COMT or LRRC51 or TOMT | 9380738, 11559542, 11559542, 11559542, 9380738, 11559542, 9380738, 9380738
MAR02076 | 4-hydroxyestrone + H+ + H2O2 ⇌ estrone-3,4-semiquinone + 2 H2O | cytosol | 1.11.1.7, 1.11.1.8, 1.11.2.2 | MPO or TPO or PRDX6 or EPX or LPO | -
MAR02079 | estrone-3,4-semiquinone + O2 → estrone-3,4-quinone + H+ + O2- | cytosol | - | - | 9380738, 9380738, 9380738
MAR02083 | 4-hydroxyestrone-2-S-glutathione ⇌ estrone-3,4-quinone + GSH | cytosol | 2.5.1.18 | MGST1 or GSTO2 or GSTP1 or MGST2 or GSTT2 or GSTZ1 or GSTT2B or GSTM1 or GSTM5 or GSTM3 or MGST3 or GSTO1 or HPGDS or GSTM4 or GSTA4 or GSTA3 or GSTA5 or GSTK1 or GSTM2 or GSTA1 or GSTA2 | 9380738, 12119004, 12119004, 12119004, 9380738, 12119004, 9380738, 9380738
MAR02068 | 2-hydroxyestrone-1-S-glutathione ⇌ estrone-2,3-quinone + GSH | cytosol | 2.5.1.18 | MGST1 or GSTO2 or GSTP1 or MGST2 or GSTT2 or GSTZ1 or GSTT2B or GSTM1 or GSTM5 or GSTM3 or MGST3 or GSTO1 or HPGDS or GSTM4 or GSTA4 or GSTA3 or GSTA5 or GSTK1 or GSTM2 or GSTA1 or GSTA2 | 9380738, 12119004, 12119004, 12119004, 12119004, 9380738, 9380738, 9380738
MAR02072 | 2-hydroxyestrone-4-S-glutathione ⇌ estrone-2,3-quinone + GSH | cytosol | 2.5.1.18 | MGST1 or GSTO2 or GSTP1 or MGST2 or GSTT2 or GSTZ1 or GSTT2B or GSTM1 or GSTM5 or GSTM3 or MGST3 or GSTO1 or HPGDS or GSTM4 or GSTA4 or GSTA3 or GSTA5 or GSTK1 or GSTM2 or GSTA1 or GSTA2 | 9380738
MAR02095 | 17beta-estradiol-3,4-quinone + GSH ⇌ 4-hydroxy-17beta-estradiol-2-S-glutathione | cytosol | 2.5.1.18 | MGST1 or GSTO2 or GSTP1 or MGST2 or GSTT2 or GSTZ1 or GSTT2B or GSTM1 or GSTM5 or GSTM3 or MGST3 or GSTO1 or HPGDS or GSTM4 or GSTA4 or GSTA3 or GSTA5 or GSTK1 or GSTM2 or GSTA1 or GSTA2 | 12119004, 9380738, 9380738, 12119004, 9380738, 12119004, 9380738, 12119004
MAR02106 | 17beta-estradiol-2,3-quinone + GSH ⇌ 2-hydroxy-17beta-estradiol-4-S-glutathione | cytosol | 2.5.1.18 | MGST1 or GSTO2 or GSTP1 or MGST2 or GSTT2 or GSTZ1 or GSTT2B or GSTM1 or GSTM5 or GSTM3 or MGST3 or GSTO1 or HPGDS or GSTM4 or GSTA4 or GSTA3 or GSTA5 or GSTK1 or GSTM2 or GSTA1 or GSTA2 | 9705753
MAR02110 | 17beta-estradiol-2,3-quinone + GSH ⇌ 2-hydroxy-17beta-estradiol-1-S-glutathione | cytosol | 2.5.1.18 | MGST1 or GSTO2 or GSTP1 or MGST2 or GSTT2 or GSTZ1 or GSTT2B or GSTM1 or GSTM5 or GSTM3 or MGST3 or GSTO1 or HPGDS or GSTM4 or GSTA4 or GSTA3 or GSTA5 or GSTK1 or GSTM2 or GSTA1 or GSTA2 | 9380738
MAR02053 | estrone + H+ + NADPH + O2 → 16alpha-hydroxyestrone + H2O + NADP+ | cytosol | 1.14.14.1 | CYP3A43 or CYP2D6 or CYP3A5 or CYP2C18 or CYP2E1 or CYP2J2 or CYP19A1 or CYP1B1 or CYP2C9 or CYP2C8 or CYP1A1 or CYP1A2 or CYP4B1 or CYP2U1 or CYP3A4 or CYP3A7 or CYP2C19 or CYP2S1 or CYP4F11 or CYP4Z1 or CYP4F12 or CYP4X1 or CYP4F8 or CYP2B6 or CYP2F1 or CYP2A13 or CYP2A7 or CYP2A6 | 12038704, 10337002
MAR02055 | estrone + H+ + NADPH + O2 → 2-hydroxyestrone + H2O + NADP+ | cytosol | 1.14.13.67 | CYP3A4 | 9380738, 1449532, 9380738, 1449532, 9380738, 1449532, 9380738, 1449532
MAR02058 | 2-hydroxyestrone + SAM ⇌ 2-methoxyestrone + H+ + SAH | cytosol | 2.1.1.6 | COMT or LRRC51 or TOMT | 11559542, 9380738, 11559542, 9380738, 9380738, 11559542, 11559542, 9380738
MAR02060 | 2-hydroxy-3-methoxyestrone + H+ + SAH ⇌ 2-hydroxyestrone + SAM | cytosol | 2.1.1.6 | COMT or LRRC51 or TOMT | 9380738, 9380738, 11559542, 11559542, 9380738, 9380738, 11559542, 11559542
MAR02061 | 2-hydroxyestrone + H+ + H2O2 ⇌ estrone-2,3-semiquinone + 2 H2O | cytosol | 1.11.1.7, 1.11.1.8, 1.11.2.2 | MPO or TPO or PRDX6 or EPX or LPO | -
MAR02064 | estrone-2,3-semiquinone + O2 → estrone-2,3-quinone + H+ + O2- | cytosol | - | - | 9380738, 9380738, 9380738
MAR02043 | estradiol-17beta + H+ + NADPH + O2 → 2-hydroxyestradiol-17beta + H2O + NADP+ | endoplasmic reticulum | 1.14.14.1 | CYP3A43 or CYP2D6 or CYP3A5 or CYP2C18 or CYP2E1 or CYP2J2 or CYP19A1 or CYP1B1 or CYP2C9 or CYP2C8 or CYP1A1 or CYP1A2 or CYP4B1 or CYP2U1 or CYP3A4 or CYP3A7 or CYP2C19 or CYP2S1 or CYP4F11 or CYP4Z1 or CYP4F12 or CYP4X1 or CYP4F8 or CYP2B6 or CYP2F1 or CYP2A13 or CYP2A7 or CYP2A6 | 9380738
MAR02047 | estradiol-17beta + H+ + NADPH + O2 → 4-hydroxy-17beta-estradiol + H2O + NADP+ | endoplasmic reticulum | 1.14.13.67 | CYP3A4 | 1449532, 9380738, 9380738, 1449532, 1449532, 9380738, 9380738, 1449532 Closed in the default model.
MAR02051 | estrone + H+ + NADPH + O2 → 4-hydroxyestrone + H2O + NADP+ | endoplasmic reticulum | 1.14.13.67 | CYP3A4 | 9380738, 1449532, 9380738, 9380738, 9380738, 1449532, 1449532, 1449532
MAR02078 | 4-hydroxyestrone + H+ + H2O2 ⇌ estrone-3,4-semiquinone + 2 H2O | endoplasmic reticulum | 1.11.1.7, 1.11.1.8, 1.11.2.2 | MPO or TPO or PRDX6 or EPX or LPO | -
MAR02054 | estrone + H+ + NADPH + O2 → 16alpha-hydroxyestrone + H2O + NADP+ | endoplasmic reticulum | 1.14.14.1 | CYP3A43 or CYP2D6 or CYP3A5 or CYP2C18 or CYP2E1 or CYP2J2 or CYP19A1 or CYP1B1 or CYP2C9 or CYP2C8 or CYP1A1 or CYP1A2 or CYP4B1 or CYP2U1 or CYP3A4 or CYP3A7 or CYP2C19 or CYP2S1 or CYP4F11 or CYP4Z1 or CYP4F12 or CYP4X1 or CYP4F8 or CYP2B6 or CYP2F1 or CYP2A13 or CYP2A7 or CYP2A6 | 12038704, 10337002
MAR02057 | estrone + H+ + NADPH + O2 → 2-hydroxyestrone + H2O + NADP+ | endoplasmic reticulum | 1.14.13.67 | CYP3A4 | 9380738, 1449532, 9380738, 1449532, 9380738, 1449532, 9380738, 1449532
MAR02059 | 2-hydroxyestrone + SAM ⇌ 2-methoxyestrone + H+ + SAH | endoplasmic reticulum | 2.1.1.6 | COMT or LRRC51 or TOMT | 11559542, 9380738, 11559542, 9380738, 9380738, 11559542, 11559542, 9380738
MAR02063 | 2-hydroxyestrone + H+ + H2O2 ⇌ estrone-2,3-semiquinone + 2 H2O | endoplasmic reticulum | 1.11.1.7, 1.11.1.8, 1.11.2.2 | MPO or TPO or PRDX6 or EPX or LPO | -
MAR02069 | 2-hydroxyestrone-1-S-glutathione ⇌ estrone-2,3-quinone + GSH | mitochondria | 2.5.1.18 | MGST1 or GSTO2 or GSTP1 or MGST2 or GSTT2 or GSTZ1 or GSTT2B or GSTM1 or GSTM5 or GSTM3 or MGST3 or GSTO1 or HPGDS or GSTM4 or GSTA4 or GSTA3 or GSTA5 or GSTK1 or GSTM2 or GSTA1 or GSTA2 | 9380738, 12119004, 12119004, 12119004, 12119004, 9380738, 9380738, 9380738
MAR02073 | 2-hydroxyestrone-4-S-glutathione ⇌ estrone-2,3-quinone + GSH | mitochondria | 2.5.1.18 | MGST1 or GSTO2 or GSTP1 or MGST2 or GSTT2 or GSTZ1 or GSTT2B or GSTM1 or GSTM5 or GSTM3 or MGST3 or GSTO1 or HPGDS or GSTM4 or GSTA4 or GSTA3 or GSTA5 or GSTK1 or GSTM2 or GSTA1 or GSTA2 | 9380738
MAR02084 | 4-hydroxyestrone-2-S-glutathione ⇌ estrone-3,4-quinone + GSH | mitochondria | 2.5.1.18 | MGST1 or GSTO2 or GSTP1 or MGST2 or GSTT2 or GSTZ1 or GSTT2B or GSTM1 or GSTM5 or GSTM3 or MGST3 or GSTO1 or HPGDS or GSTM4 or GSTA4 or GSTA3 or GSTA5 or GSTK1 or GSTM2 or GSTA1 or GSTA2 | 9380738, 12119004, 12119004, 12119004, 9380738, 12119004, 9380738, 9380738
MAR02096 | 17beta-estradiol-3,4-quinone + GSH ⇌ 4-hydroxy-17beta-estradiol-2-S-glutathione | mitochondria | 2.5.1.18 | MGST1 or GSTO2 or GSTP1 or MGST2 or GSTT2 or GSTZ1 or GSTT2B or GSTM1 or GSTM5 or GSTM3 or MGST3 or GSTO1 or HPGDS or GSTM4 or GSTA4 or GSTA3 or GSTA5 or GSTK1 or GSTM2 or GSTA1 or GSTA2 | 12119004, 9380738, 9380738, 12119004, 9380738, 12119004, 9380738, 12119004
MAR02107 | 17beta-estradiol-2,3-quinone + GSH ⇌ 2-hydroxy-17beta-estradiol-4-S-glutathione | mitochondria | 2.5.1.18 | MGST1 or GSTO2 or GSTP1 or MGST2 or GSTT2 or GSTZ1 or GSTT2B or GSTM1 or GSTM5 or GSTM3 or MGST3 or GSTO1 or HPGDS or GSTM4 or GSTA4 or GSTA3 or GSTA5 or GSTK1 or GSTM2 or GSTA1 or GSTA2 | 9705753
MAR02111 | 17beta-estradiol-2,3-quinone + GSH ⇌ 2-hydroxy-17beta-estradiol-1-S-glutathione | mitochondria | 2.5.1.18 | MGST1 or GSTO2 or GSTP1 or MGST2 or GSTT2 or GSTZ1 or GSTT2B or GSTM1 or GSTM5 or GSTM3 or MGST3 or GSTO1 or HPGDS or GSTM4 or GSTA4 or GSTA3 or GSTA5 or GSTK1 or GSTM2 or GSTA1 or GSTA2 | 9380738
MAR02070 | 2-hydroxyestrone-1-S-glutathione ⇌ estrone-2,3-quinone + GSH | endoplasmic reticulum | 2.5.1.18 | MGST1 or GSTO2 or GSTP1 or MGST2 or GSTT2 or GSTZ1 or GSTT2B or GSTM1 or GSTM5 or GSTM3 or MGST3 or GSTO1 or HPGDS or GSTM4 or GSTA4 or GSTA3 or GSTA5 or GSTK1 or GSTM2 or GSTA1 or GSTA2 | 9380738, 12119004, 12119004, 12119004, 12119004, 9380738, 9380738, 9380738
MAR02074 | 2-hydroxyestrone-4-S-glutathione ⇌ estrone-2,3-quinone + GSH | endoplasmic reticulum | 2.5.1.18 | MGST1 or GSTO2 or GSTP1 or MGST2 or GSTT2 or GSTZ1 or GSTT2B or GSTM1 or GSTM5 or GSTM3 or MGST3 or GSTO1 or HPGDS or GSTM4 or GSTA4 or GSTA3 or GSTA5 or GSTK1 or GSTM2 or GSTA1 or GSTA2 | 9380738
MAR02085 | 4-hydroxyestrone-2-S-glutathione ⇌ estrone-3,4-quinone + GSH | endoplasmic reticulum | 2.5.1.18 | MGST1 or GSTO2 or GSTP1 or MGST2 or GSTT2 or GSTZ1 or GSTT2B or GSTM1 or GSTM5 or GSTM3 or MGST3 or GSTO1 or HPGDS or GSTM4 or GSTA4 or GSTA3 or GSTA5 or GSTK1 or GSTM2 or GSTA1 or GSTA2 | 9380738, 12119004, 12119004, 12119004, 9380738, 12119004, 9380738, 9380738
MAR02097 | 17beta-estradiol-3,4-quinone + GSH ⇌ 4-hydroxy-17beta-estradiol-2-S-glutathione | endoplasmic reticulum | 2.5.1.18 | MGST1 or GSTO2 or GSTP1 or MGST2 or GSTT2 or GSTZ1 or GSTT2B or GSTM1 or GSTM5 or GSTM3 or MGST3 or GSTO1 or HPGDS or GSTM4 or GSTA4 or GSTA3 or GSTA5 or GSTK1 or GSTM2 or GSTA1 or GSTA2 | 12119004, 9380738, 9380738, 12119004, 9380738, 12119004, 9380738, 12119004
MAR02108 | 17beta-estradiol-2,3-quinone + GSH ⇌ 2-hydroxy-17beta-estradiol-4-S-glutathione | endoplasmic reticulum | 2.5.1.18 | MGST1 or GSTO2 or GSTP1 or MGST2 or GSTT2 or GSTZ1 or GSTT2B or GSTM1 or GSTM5 or GSTM3 or MGST3 or GSTO1 or HPGDS or GSTM4 or GSTA4 or GSTA3 or GSTA5 or GSTK1 or GSTM2 or GSTA1 or GSTA2 | 9705753
MAR02112 | 17beta-estradiol-2,3-quinone + GSH ⇌ 2-hydroxy-17beta-estradiol-1-S-glutathione | endoplasmic reticulum | 2.5.1.18 | MGST1 or GSTO2 or GSTP1 or MGST2 or GSTT2 or GSTZ1 or GSTT2B or GSTM1 or GSTM5 or GSTM3 or MGST3 or GSTO1 or HPGDS or GSTM4 or GSTA4 or GSTA3 or GSTA5 or GSTK1 or GSTM2 or GSTA1 or GSTA2 | 9380738
MAR02071 | 2-hydroxyestrone-1-S-glutathione ⇌ estrone-2,3-quinone + GSH | peroxisome | 2.5.1.18 | MGST1 or GSTO2 or GSTP1 or MGST2 or GSTT2 or GSTZ1 or GSTT2B or GSTM1 or GSTM5 or GSTM3 or MGST3 or GSTO1 or HPGDS or GSTM4 or GSTA4 or GSTA3 or GSTA5 or GSTK1 or GSTM2 or GSTA1 or GSTA2 | 9380738, 12119004, 12119004, 12119004, 12119004, 9380738, 9380738, 9380738
MAR02075 | 2-hydroxyestrone-4-S-glutathione ⇌ estrone-2,3-quinone + GSH | peroxisome | 2.5.1.18 | MGST1 or GSTO2 or GSTP1 or MGST2 or GSTT2 or GSTZ1 or GSTT2B or GSTM1 or GSTM5 or GSTM3 or MGST3 or GSTO1 or HPGDS or GSTM4 or GSTA4 or GSTA3 or GSTA5 or GSTK1 or GSTM2 or GSTA1 or GSTA2 | 9380738
MAR02086 | 4-hydroxyestrone-2-S-glutathione ⇌ estrone-3,4-quinone + GSH | peroxisome | 2.5.1.18 | MGST1 or GSTO2 or GSTP1 or MGST2 or GSTT2 or GSTZ1 or GSTT2B or GSTM1 or GSTM5 or GSTM3 or MGST3 or GSTO1 or HPGDS or GSTM4 or GSTA4 or GSTA3 or GSTA5 or GSTK1 or GSTM2 or GSTA1 or GSTA2 | 9380738, 12119004, 12119004, 12119004, 9380738, 12119004, 9380738, 9380738
MAR02098 | 17beta-estradiol-3,4-quinone + GSH ⇌ 4-hydroxy-17beta-estradiol-2-S-glutathione | peroxisome | 2.5.1.18 | MGST1 or GSTO2 or GSTP1 or MGST2 or GSTT2 or GSTZ1 or GSTT2B or GSTM1 or GSTM5 or GSTM3 or MGST3 or GSTO1 or HPGDS or GSTM4 or GSTA4 or GSTA3 or GSTA5 or GSTK1 or GSTM2 or GSTA1 or GSTA2 | 12119004, 9380738, 9380738, 12119004, 9380738, 12119004, 9380738, 12119004
MAR02109 | 17beta-estradiol-2,3-quinone + GSH ⇌ 2-hydroxy-17beta-estradiol-4-S-glutathione | peroxisome | 2.5.1.18 | MGST1 or GSTO2 or GSTP1 or MGST2 or GSTT2 or GSTZ1 or GSTT2B or GSTM1 or GSTM5 or GSTM3 or MGST3 or GSTO1 or HPGDS or GSTM4 or GSTA4 or GSTA3 or GSTA5 or GSTK1 or GSTM2 or GSTA1 or GSTA2 | 9705753
MAR02113 | 17beta-estradiol-2,3-quinone + GSH ⇌ 2-hydroxy-17beta-estradiol-1-S-glutathione | peroxisome | 2.5.1.18 | MGST1 or GSTO2 or GSTP1 or MGST2 or GSTT2 or GSTZ1 or GSTT2B or GSTM1 or GSTM5 or GSTM3 or MGST3 or GSTO1 or HPGDS or GSTM4 or GSTA4 or GSTA3 or GSTA5 or GSTK1 or GSTM2 or GSTA1 or GSTA2 | 9380738
MAR02089 | 17beta-estradiol-3,4-semiquinone + 2 H2O → 4-hydroxy-17beta-estradiol + H2O2 | lysosome | 1.11.1.7, 1.11.1.8, 1.11.2.2 | MPO or TPO or PRDX6 or EPX or LPO | - Closed in the default model.
MAR02091 | 17beta-estradiol-3,4-semiquinone + O2 → 17beta-estradiol-3,4-quinone + O2- | cytosol | - | - | 9380738, 9380738, 9380738
MAR02100 | 17beta-estradiol-2,3-semiquinone + 2 H2O ⇌ 2-hydroxyestradiol-17beta + H+ + H2O2 | lysosome | 1.11.1.7, 1.11.1.8, 1.11.2.2 | MPO or TPO or PRDX6 or EPX or LPO | -
MAR02102 | 17beta-estradiol-2,3-semiquinone + O2 → 17beta-estradiol-2,3-quinone + H+ + O2- | cytosol | - | - | 9380738, 9380738, 9380738